# Fructose and mannose metabolism - Rhodococcus sp. B7740
KEGG pathway rhb00051
Organism: Rhodococcus sp. B7740 (Prokaryotes > Bacteria > Actinomycetota > Rhodococcus)
The steps and any description are KEGG's general ones. This genome's genes are matched to them by orthology.
Class: Metabolism > Carbohydrate metabolism

GDP-Man biosynthesis, Fru-6P => GDP-Man (module M01000, complete in this genome)
(1) D-Fructose 6-phosphate <=> D-Mannose 6-phosphate. D-Mannose 6-phosphate <=> D-Fructose 6-phosphate (R00772, EC 5.3.1.8). Catalysed by mannose-6-phosphate isomerase: NY08_1677.
(2) D-Mannose 6-phosphate <=> D-Mannose 1-phosphate (R01818, EC 5.4.2.8). Catalysed by phosphomannomutase: NY08_1756, NY08_1679.
(3) D-Mannose 1-phosphate => GDP-mannose. GTP + D-Mannose 1-phosphate <=> Diphosphate + GDP-mannose (R00885, EC 2.7.7.13). Catalysed by mannose-1-phosphate guanylyltransferase: NY08_1686.

GDP-L-Fuc biosynthesis, GDP-Man => GDP-L-Fuc (module M01016, complete in this genome)
(1) GDP-mannose => GDP-4-dehydro-6-deoxy-D-mannose. GDP-mannose <=> GDP-4-dehydro-6-deoxy-D-mannose + H2O (R00888, EC 4.2.1.47). Catalysed by GDPmannose 4,6-dehydratase: NY08_3058, NY08_3074, NY08_3075.
(2) GDP-4-dehydro-6-deoxy-D-mannose => GDP-L-fucose. GDP-L-fucose + NADP+ <=> GDP-4-dehydro-6-deoxy-D-mannose + NADPH + H+ (R05692, EC 1.1.1.271). Catalysed by GDP-L-fucose synthase: NY08_3057.

Further reactions
  D-Fructose => D-Fructose 6-phosphate. ATP + D-Fructose <=> ADP + D-Fructose 6-phosphate (R00760, EC 2.7.1.4). Catalysed by fructokinase: NY08_2540.
  D-Fructose 6-phosphate => D-Fructose 1,6-bisphosphate. ATP + D-Fructose 6-phosphate <=> ADP + D-Fructose 1,6-bisphosphate (R00756, EC 2.7.1.11). Catalysed by ATP-dependent phosphofructokinase / diphosphate-dependent phosphofructokinase: NY08_1514.
  D-Fructose 1,6-bisphosphate => D-Fructose 6-phosphate. D-Fructose 1,6-bisphosphate + H2O <=> D-Fructose 6-phosphate + Orthophosphate (R00762, EC 3.1.3.11). Catalysed by fructose-1,6-bisphosphatase II: NY08_4959.
  D-Fructose 6-phosphate <=> D-Fructose 1,6-bisphosphate. Diphosphate + D-Fructose 6-phosphate <=> Orthophosphate + D-Fructose 1,6-bisphosphate (R00764, EC 2.7.1.90). Catalysed by ATP-dependent phosphofructokinase / diphosphate-dependent phosphofructokinase: NY08_1514.
  D-Fructose 1,6-bisphosphate <=> D-Glyceraldehyde 3-phosphate. D-Fructose 1,6-bisphosphate <=> Glycerone phosphate + D-Glyceraldehyde 3-phosphate (R01068, EC 4.1.2.13). Catalysed by fructose-bisphosphate aldolase, class II: NY08_4495, NY08_2766.
  D-Glyceraldehyde 3-phosphate <=> Glycerone phosphate (R01015, EC 5.3.1.1). Catalysed by triosephosphate isomerase (TIM): NY08_1105.
  D-Fructose 1-phosphate <=> Glycerone phosphate + D-Glyceraldehyde (R02568, EC 4.1.2.13). Catalysed by fructose-bisphosphate aldolase, class II: NY08_4495, NY08_2766.
  D-Fructose 1-phosphate => D-Fructose 1,6-bisphosphate. ATP + D-Fructose 1-phosphate <=> ADP + D-Fructose 1,6-bisphosphate (R13203, EC 2.7.1.56). Catalysed by 1-phosphofructokinase: NY08_1280, NY08_4336.
  D-Fructose => D-Fructose 1-phosphate. Protein N(pi)-phospho-L-histidine + D-Fructose <=> Protein histidine + D-Fructose 1-phosphate (R03232, EC 2.7.1.202). Catalysed by fructose PTS system EIIBC or EIIC component: NY08_1281.
  2,4-Diketo-3-deoxy-L-fuconate => (S)-Lactate. 2,4-Diketo-3-deoxy-L-fuconate + H2O <=> (S)-Lactate + Pyruvate (R10691, EC 3.7.1.26). Catalysed by 2,4-didehydro-3-deoxy-L-rhamnonate hydrolase: NY08_2250.
  D-Sorbitol <=> D-Fructose. D-Sorbitol + NAD+ <=> D-Fructose + NADH + H+ (R00875, EC 1.1.1.14). Catalysed by L-iditol 2-dehydrogenase: NY08_3278, NY08_22.
  L-Fuculose 1-phosphate => (S)-Lactaldehyde + Glycerone phosphate. L-Fuculose 1-phosphate <=> Glycerone phosphate + (S)-Lactaldehyde (R02262, EC 4.1.2.17). Catalysed by L-fuculose-phosphate aldolase: NY08_4012.
  D-Allose 6-phosphate <=> D-Allulose 6-phosphate (R09030, EC 5.3.1.6). Catalysed by ribose 5-phosphate isomerase B: NY08_376.
  Mannitol <=> D-Fructose. Mannitol + NAD+ <=> D-Fructose + NADH + H+ (R00868, EC 1.1.1.67). Catalysed by mannitol 2-dehydrogenase: NY08_3279, NY08_122.
  D-Mannitol 1-phosphate <=> Mannitol. D-Mannitol 1-phosphate + H2O <=> Mannitol + Orthophosphate (R02167, EC 3.1.3.22). Catalysed by mannitol-1-/sugar-/sorbitol-6-phosphatase: NY08_87.

Modules complete in this genome
  GDP-L-Fuc biosynthesis, GDP-Man => GDP-L-Fuc (M01016)
  GDP-Man biosynthesis, Fru-6P => GDP-Man (M01000)
